L_helveticus_CNRZ32 (BioSystemsUM/lab_models): Reactions with no subsystem
Organism: an organism or community that the file does not name
82 reactions and 79 genes.

reaction | equation | compartment | EC | gene rule | PMID
3R 3 Hydroxybutanoyl acyl carrier protein hydro lyase | 3 Hydroxyoctanoyl acyl carrier protein ⇌ Trans Oct 2 enoyl acp + H2O | cytoplasm | - | fabZ or LHE_RS12935 | -
Octanoyl acyl carrier protein malonyl CoA C acyltransferase | NAD+ + Octanoyl acyl carrier protein ⇌ Trans Oct 2 enoyl acp + H+ + NADH | cytoplasm | - | fabI | -
dTDP-glucose <=> dTDP-galactose | DTDPglucose ⇌ dTDP-galactose | cytoplasm | - | galE | -
3R 3 Hydroxydecanoyl acyl carrier protein NADP oxidoreductase | 3R 3 Hydroxydecanoyl acyl carrier protein + NADP+ ⇌ 3 Oxodecanoyl acyl carrier protein + H+ + NADPH | cytoplasm | - | LHE_RS15355 | -
Formamidopyrimidine nucleoside triphosphate 7,8-8,9-dihydrolase Folate biosynthesis EC:3.5.4.16 | Formamidopyrimidine nucleoside triphosphate + H2O → 2,5-Diaminopyrimidine nucleoside triphosphate + Formate | cytoplasm | 3.5.4.16 | LHE_RS18340 or folE | -
CTP + Formate => dCTP + CO2 + H2O | CTP + Formate + H+ → CO2 + DCTP + H2O | cytoplasm | - | nrdD | -
e-DNA reaction | 1.03203 DATP + 0.591102 DCTP + 0.60404 DGTP + 1.01987 DTTP → e-DNA + 3.24705 Diphosphate | cytoplasm | - | - | -
e-Biomass reaction L helveticus | 44.6 ATP + 0.066 e-Cofactor + 0.019 e-DNA + 0.114 e-Exopolysaccharide + 0.063 e-Lipid + 0.08 e-Lipoteichoic acid + 0.145 e-Peptidoglycan + 0.288 e-Protein + 0.09 e-RNA + 0.138 e-Teichoic acid + 44.6 H2O → 44.6 ADP + e-Biomass + 44.6 H+ + 44.6 Phosphate | cytoplasm | - | - | -
UTP + Formate => dUTP + CO2 + H2O | Formate + H+ + UTP → CO2 + DUTP + H2O | cytoplasm | - | nrdD | -
ATP + Formate => dATP + CO2 + H2O | ATP + Formate + H+ → CO2 + DATP + H2O | cytoplasm | - | nrdD | -
GTP + Formate => dGTP + CO2 + H2O | Formate + GTP + H+ → CO2 + DGTP + H2O | cytoplasm | - | nrdD | -
3R 3 Hydroxybutanoyl acyl carrier protein NADP oxidoreductase | 3R 3 Hydroxybutanoyl acyl carrier protein + NADP+ ⇌ Acetoacetyl acyl carrier protein + H+ + NADPH | cytoplasm | - | LHE_RS15355 | -
3R 3 Hydroxydodecanoyl acyl carrier protein NADP oxidoreductase | 3 Hydroxydodecanoyl acyl carrier protein + NADP+ ⇌ 3 Oxododecanoyl acyl carrier protein + H+ + NADPH | cytoplasm | - | LHE_RS15355 | -
3R 3 Hydroxybutanoyl acyl carrier protein hydro lyase | 3 Hydroxyhexanoyl acp ⇌ Trans Hex 2 enoyl acp + H2O | cytoplasm | - | fabZ or LHE_RS12935 | -
Hexanoyl acyl carrier proteinmalonyl CoA C acyltransferase | Trans Hex 2 enoyl acp + H+ + NADH → Hexanoyl acyl carrier protein + NAD+ | cytoplasm | - | fabI | -
Hexanoyl acyl carrier proteinmalonyl acyl carrier protein C acyltransferase | H+ + Hexanoyl acyl carrier protein + Malonyl acyl carrier protein → 3 Oxooctanoyl acyl carrier protein + Acyl carrier Protein + CO2 | cytoplasm | - | fabF | -
3R 3 Hydroxyoctanoyl acyl carrier protein NADP oxidoreductase | 3 Hydroxyoctanoyl acyl carrier protein + NADP+ ⇌ 3 Oxooctanoyl acyl carrier protein + H+ + NADPH | cytoplasm | - | LHE_RS15355 | -
Hexadecanoyl acyl carrier protein malonyl acyl carrier protein C acyltransferase | H+ + Hexadecanoyl acyl carrier protein + Malonyl acyl carrier protein ⇌ 3 Oxooctadecanoyl acp + Acyl carrier Protein + CO2 | cytoplasm | - | fabF | -
3R 3 Hydroxyoctadecanoyl acyl carrier protein NADP oxidoreductase | 3 Oxooctadecanoyl acp + H+ + NADPH → 3R 3 Hydroxyoctadecanoyl acyl carrier protein + NADP+ | cytoplasm | - | LHE_RS15355 or LHE_RS12920 | -
3R 3 Hydroxyoctadecanoyl acyl carrier protein hydro lyase | 3R 3 Hydroxyoctadecanoyl acyl carrier protein ⇌ Trans Octadec 2 enoyl acyl carrier protein + H2O | cytoplasm | - | LHE_RS12935 or fabZ | -
Fatty acid enoyl isomerase FabM reaction 181 | Trans Octadec 2 enoyl acyl carrier protein → Oleoyl-[acyl-carrier protein] | cytoplasm | - | - | -
Octadecanoyl acyl carrier protein malonyl CoA C acyltransferase | Trans Octadec 2 enoyl acyl carrier protein + H+ + NADH → NAD+ + Cis Octadec 2 enoyl acyl carrier protein | cytoplasm | - | fabI | -
Acyl-[acyl-carrier protein] + Orthophosphate <=> Acyl phosphate + Acyl-carrier protein | Acyl-[acyl-carrier protein] + Phosphate ⇌ Acyl phosphate + Acyl carrier Protein + H+ | cytoplasm | - | plsX | -
Malonyl CoA acyl carrier protein S malonyltransferase | Acyl carrier Protein + Malonyl CoA → CoA + Malonyl acyl carrier protein | cytoplasm | - | LHE_RS12915 | -
Beta ketoacyl ACP synthase III | Acetyl-CoA + H+ + Malonyl acyl carrier protein → Acetoacetyl acyl carrier protein + CO2 + CoA | cytoplasm | - | LHE_RS12905 | -
Tetradecanoyl acyl carrier proteinmalonyl acyl carrier protein C acyltransferase | H+ + Malonyl acyl carrier protein + Tetradecanoyl acyl carrier protein → 3 Oxohexadecanoyl acp + Acyl carrier Protein + CO2 | cytoplasm | - | fabF | -
3R 3 Hydroxypalmitoyl acyl carrier protein NADP oxidoreductase | 3R 3 Hydroxypalmitoyl acyl carrier protein + NADP+ ⇌ 3 Oxohexadecanoyl acp + H+ + NADPH | cytoplasm | - | LHE_RS15355 | -
Dodecanoyl acyl carrier proteinmalonyl acyl carrier protein C acyltransferase | Dodecanoyl acyl carrier protein + H+ + Malonyl acyl carrier protein → 3 Oxotetradecanoyl acyl carrier protein + Acyl carrier Protein + CO2 | cytoplasm | - | fabF | -
3R 3 Hydroxytetradecanoyl acyl carrier protein NADP oxidoreductase | 3R 3 Hydroxytetradecanoyl acyl carrier protein + NADP+ ⇌ 3 Oxotetradecanoyl acyl carrier protein + H+ + NADPH | cytoplasm | - | LHE_RS15355 | -
Decanoyl acyl carrier protein malonyl acyl carrier protein C acyltransferase | Decanoyl acyl carrier protein + H+ + Malonyl acyl carrier protein → 3 Oxododecanoyl acyl carrier protein + Acyl carrier Protein + CO2 | cytoplasm | - | fabF | -
Octanoyl acyl carrier protein malonyl acyl carrier protein C acyltransferase decarboxylating | H+ + Malonyl acyl carrier protein + Octanoyl acyl carrier protein → 3 Oxodecanoyl acyl carrier protein + Acyl carrier Protein + CO2 | cytoplasm | - | fabF | -
Butyryl acyl carrier proteinmalonyl acyl carrier proteinC acyltransferase decarboxylating | Butyryl acyl carrier protein + H+ + Malonyl acyl carrier protein → 3 Oxohexanoyl acyl carrier protein + Acyl carrier Protein + CO2 | cytoplasm | - | fabF | -
3R 3 Hydroxyhexanoyl acyl carrier proteinNADP oxidoreductase | 3 Hydroxyhexanoyl acp + NADP+ ⇌ 3 Oxohexanoyl acyl carrier protein + H+ + NADPH | cytoplasm | - | LHE_RS15355 | -
e-EPS reaction | 0.095068 UDP-N-acetyl-D-glucosamine + 2.2092 UDPglucose + 1.57451 UDPgalactose → e-Exopolysaccharide + 3.25283 H2O + 3.25283 UDP + 0.625939 UMP | cytoplasm | - | LHE_RS13680 and LHE_RS13685 and LHE_RS13690 and LHE_RS13700 and LHE_RS14495 and LHE_RS22805 and LHE_RS13725 and LHE_RS13695 and LHE_RS13720 and LHE_RS13715 and LHE_RS13710 | -
Citrate oxaloacetate-lyase ((pro-3S)-CH2COO- -->acetate) Citrate cycle (TCA cycle) EC:4.1.3.6 | Citrate ⇌ Acetate + Oxaloacetate | cytoplasm | 4.1.3.6 | citE or citF | -
e-RNA reaction | 0.813038 ATP + 0.703421 CTP + 0.936618 GTP + 0.634775 UTP → e-RNA + 3.08785 Diphosphate | cytoplasm | - | - | -
e-Teichoic acid reaction | 1.5253 D-Alanine + 4.57589 CDPglycerol + 0.101686 UDP-N-acetyl-D-glucosamine + 0.101686 UDP-N-acetyl-D-mannosamine + 1.5253 UDPglucose → 4.57589 CMP + e-Teichoic acid + 7.72816 H2O + 1.62698 UDP + 0.101686 UMP | cytoplasm | - | LHE_RS14460 | -
Aldose 1 epimerase | Beta D-Galactose ⇌ Alpha D galactose | cytoplasm | - | LHE_RS19725 | -
Acyl-[acyl-carrier protein] + 1-Acyl-sn-glycerol 3-phosphate => Acyl-carrier protein + Phosphatidate | Acyl-[acyl-carrier protein] + 1 Acyl sn glycerol 3 phosphate L helveticus → Acyl carrier Protein + H+ + Phosphatidate L helveticus | cytoplasm | - | LHE_RS18960 | -
Phosphatidate cytidylyltransferase L helveticus | CTP + H+ + Phosphatidate L helveticus ⇌ CDPdiacylglycerol L helveticus + Diphosphate | cytoplasm | - | LHE_RS18925 | -
Phosphatidylglycerol synthase L helveticus | CDPdiacylglycerol L helveticus + Glycerol 3-phosphate → CMP + H+ + Phosphatidylglycerophosphate L helveticus | cytoplasm | - | pgsA | -
Phosphatidyl glycerol phosphate phosphatase L helveticus | H2O + Phosphatidylglycerophosphate L helveticus → Phosphatidylglycerol L helveticus + Phosphate | cytoplasm | - | LHE_RS16595 or LHE_RS20830 | -
Lysylphosphatidyl glycerol synthetase L helveticus | L-Lysine-tRNA (Lys) + Phosphatidylglycerol L helveticus → 1 lysyl phosphatidyl glycerol L helveticus + TRNA(Lys) | cytoplasm | - | LHE_RS20930 | -
Lysyl tRNA synthetase | ATP + L-Lysine + TRNA(Lys) → AMP + H+ + L-Lysine-tRNA (Lys) + Diphosphate | cytoplasm | - | lysS | -
e-Protein reaction | 0.302113 L-Alanyl-tRNA(Ala) + 0.378795 L-Arginyl-tRNA(Arg) + 0.512465 L-Asparaginyl-tRNA(Asn) + 0.499646 L-Aspartyl-tRNA(Asp) + 0.0591526 L-Cysteinyl-tRNA(Cys) + 0.375289 L-Glutaminyl-tRNA(Gln) + 0.464981 L-Glutamyl-tRNA(Glu) + 0.590041 Glycyl-tRNA(Gly) + 0.205022 L-Histidyl-tRNA(His) + 0.693125 L-Isoleucyl-tRNA(Ile) + 0.866218 L-Leucyl-tRNA(Leu) + 0.700769 L-Lysine-tRNA (Lys) + 0.248255 L-Methionyl-tRNA (Met) + 0.40355 L-Phenylalanyl-tRNA(Phe) + 0.324758 L-Prolyl-tRNA(Pro) + 0.537149 L-Seryl-tRNA(Ser) + 0.511767 L-Threonyl-tRNA(Thr) + 0.0919754 L-Tryptophanyl-tRNA(Trp) + 0.368098 L-Tyrosyl-tRNA(Tyr) + 0.623866 L-Valyl-tRNA(Val) → e-Protein + 8.75703 H2O + 0.302113 TRNA(Ala) + 0.378795 TRNA(Arg) + 0.512465 TRNA Asn C10H17O10PR2 + 0.499646 TRNA(Asp) + 0.0591526 TRNA(Cys) + 0.375289 TRNA(Gln) + 0.464981 TRNA (Glu) + 0.590041 TRNA(Gly) + 0.205022 TRNA(His) + 0.693125 TRNA(Ile) + 0.866218 TRNA(Leu) + 0.700769 TRNA(Lys) + 0.248255 TRNA(Met) + 0.40355 TRNA(Phe) + 0.324758 TRNA(Pro) + 0.537149 TRNA(Ser) + 0.511767 TRNA(Thr) + 0.0919754 TRNA(Trp) + 0.368098 TRNA(Tyr) + 0.623866 TRNA(Val) | cytoplasm | - | - | -
Alanyl-tRNA synthetase | L-Alanine + ATP + TRNA(Ala) → L-Alanyl-tRNA(Ala) + AMP + H+ + Diphosphate | cytoplasm | - | alaS | -
Cysteinyl-tRNA synthetase | ATP + L-Cysteine + TRNA(Cys) → AMP + L-Cysteinyl-tRNA(Cys) + H+ + Diphosphate | cytoplasm | - | LHE_RS21620 | -
Glycyl-tRNA synthetase | ATP + Glycine + TRNA(Gly) → AMP + Glycyl-tRNA(Gly) + H+ + Diphosphate | cytoplasm | - | glyQ or LHE_RS18375 | -
Histidyl tRNA synthetase | ATP + L-Histidine + TRNA(His) → AMP + H+ + L-Histidyl-tRNA(His) + Diphosphate | cytoplasm | - | LHE_RS16910 | -
Isoleucyl tRNA synthetase | ATP + L-Isoleucine + TRNA(Ile) → AMP + H+ + L-Isoleucyl-tRNA(Ile) + Diphosphate | cytoplasm | - | ileS | -
Methionyl tRNA synthetase | ATP + L-Methionine + TRNA(Met) → AMP + H+ + L-Methionyl-tRNA (Met) + Diphosphate | cytoplasm | - | metG | -
Phenylalanyl tRNA synthetase | ATP + L-Phenylalanine + TRNA(Phe) → AMP + H+ + L-Phenylalanyl-tRNA(Phe) + Diphosphate | cytoplasm | - | LHE_RS20470 or pheS or LHE_RS20100 | -
Prolyl-tRNA synthetase | ATP + L-Proline + TRNA(Pro) → AMP + H+ + Diphosphate + L-Prolyl-tRNA(Pro) | cytoplasm | - | LHE_RS18915 | -
Seryl-tRNA synthetase | ATP + L-Serine + TRNA(Ser) → AMP + H+ + Diphosphate + L-Seryl-tRNA(Ser) | cytoplasm | - | LHE_RS14205 or serS | -
e-Lipid reaction | 0.152583 Cardiolipin L helveticus + 0.0381458 Phosphatidate L helveticus + 1.00451 Phosphatidylglycerol L helveticus → e-Lipid | cytoplasm | - | - | -
e-Lipoteichoic acid reaction | 0.203069 D-Glc-(1,6)-alpha-D-Gal-(1,2)-alpha-D-Glc-(1,3)-1,2-diacylglycerol + 2.50125 D-Alanine + 4.45327 Phosphatidylglycerol L helveticus → 4.45327 1,2-Diacyl-sn-glycerol + e-Lipoteichoic acid + 6.95452 H2O | cytoplasm | - | - | -
UDP glucosyltransferase monoglucosyl L helveticus | 1,2-Diacyl-sn-glycerol + UDPglucose → 1,2-Diacyl-3-alpha-D-glucosyl-sn-glycerol + H+ + UDP | cytoplasm | - | LHE_RS20940 | -
UDP-alpha-D-galactose + 1,2-Diacyl-3-alpha-D-glucosyl-sn-glycerol => UDP + Galactosylglucosyldiacylglycerol | 1,2-Diacyl-3-alpha-D-glucosyl-sn-glycerol + UDPgalactose → Galactosylglucosyldiacylglycerol + H+ + UDP | cytoplasm | - | LHE_RS20935 | -
Galactosylglucosyldiacylglycerol + UDP-glucose => UDP + Glycolipid | Galactosylglucosyldiacylglycerol + UDPglucose → D-Glc-(1,6)-alpha-D-Gal-(1,2)-alpha-D-Glc-(1,3)-1,2-diacylglycerol + H+ + UDP | cytoplasm | - | - | -
Cardiolipin Synthase L helveticus | 2 Phosphatidylglycerol L helveticus → Cardiolipin L helveticus + Glycerol | cytoplasm | - | LHE_RS12130 | -
(R)-10-Hydroxystearate <=> (9Z)-Octadecenoic acid + H2O | (R)-10-Hydroxystearate ⇌ H2O + Octadecenoate (n-C18:1) | cytoplasm | - | LHE_RS15300 | -
e-Fatty acid reaction | 0.208 Lactobacillic acid + 0.264 Hexadecanoate (n-C16:0) + 0.105 Hexadecenoic acid + 0.032 Octadecanoate (n-C18:0) + 0.34 Octadecenoate (n-C18:1) + 0.05 Tetradecanoic acid → e-Fatty acid | cytoplasm | - | - | -
ATP + Fatty acid => Acyl phosphate + ADP | e-Fatty acid + ATP → Acyl phosphate + ADP | cytoplasm | - | LHE_RS19155 | -
Cyclopropane fatty acid synthase n180 | S-Adenosyl-L-methionine + Octadecenoate (n-C18:1) → Lactobacillic acid + S-Adenosyl-L-homocysteine | cytoplasm | - | LHE_RS18965 | -
3R 3 Hydroxybutanoyl acyl carrier protein hydro lyase | 3R 3 Hydroxybutanoyl acyl carrier protein ⇌ But 2 enoyl acyl carrier protein + H2O | cytoplasm | - | fabZ or LHE_RS12935 | -
Butyryl acyl carrier proteinmalonyl CoA C acyltransferase | But 2 enoyl acyl carrier protein + H+ + NADH → Butyryl acyl carrier protein + NAD+ | cytoplasm | - | fabI | -
N-Acetylmuramoyl-Ala + H2O => N-Acetylmuramate + L-Alanine | N-Acetylmuramoyl-Ala + H2O → N-Acetylmuramate + L-Alanine + H+ | cytoplasm | - | LHE_RS14515 or LHE_RS17075 or LHE_RS12395 | -
e-Peptidoglycan reaction | 1.51145 D-Alanine + 1.00763 L-Alanine + 1.00763 D-Aspartate + 1.00763 D-Glutamate + 1.00763 L-Lysine + 1.00763 UDP-N-acetyl-D-glucosamine + 1.00763 UDP-N-acetylmuramate → e-Peptidoglycan + 7.5572 H2O + 2.0153 UDP | cytoplasm | - | LHE_RS22270 or LHE_RS20405 or LHE_RS15380 or LHE_RS16185 or LHE_RS17280 or LHE_RS18215 or murG or LHE_RS15935 or murB or LHE_RS13395 or LHE_RS16315 or LHE_RS20545 or LHE_RS12200 or LHE_RS22110 or LHE_RS16190 | -
N-Formylmethionyl-tRNA + H2O => N-Formylmethionine + tRNA(met) | N-Formylmethionyl-tRNA + H2O → N Formyl L methionine + H+ + TRNA(Met) | cytoplasm | - | LHE_RS22060 | -
3R 3 Hydroxypalmitoyl acyl carrier protein hydro lyase | 3R 3 Hydroxytetradecanoyl acyl carrier protein ⇌ Trans Tetradec 2 enoyl acyl carrier protein + H2O | cytoplasm | - | fabZ or LHE_RS12935 | -
Tetradecanoyl acyl carrier proteinmalonyl CoA C acyltransferase | Trans Tetradec 2 enoyl acyl carrier protein + H+ + NADH → NAD+ + Tetradecanoyl acyl carrier protein | cytoplasm | - | fabI | -
N2-Formyl-N1-(5-phospho-D-ribosyl)glycinamide formyltransferase | N1-(5-Phospho-D-ribosyl)glycinamide + H2O + 5,10-Methenyltetrahydrofolate → N2-Formyl-N1-(5-phospho-D-ribosyl)glycinamide + 2 H+ + 5,6,7,8-Tetrahydrofolate | cytoplasm | - | purH | -
e-Cofactor reaction | 0.193062 S-Adenosyl-L-methionine + 0.314858 Biotin + 0.100221 CoA + 0.0979226 FAD + 0.168564 FMN + 0.115773 NAD+ + 0.103333 NADP+ + 0.35087 (R)-Pantothenate + 0.311251 Pyridoxal 5-phosphate + 0.204385 Riboflavin + 0.172694 5,6,7,8-Tetrahydrofolate + 0.0829572 Undecaprenyl diphosphate → e-Cofactor | cytoplasm | - | - | -
3R 3 Hydroxybutanoyl acyl carrier protein hydro lyase | 3 Hydroxydodecanoyl acyl carrier protein ⇌ Trans Dodec 2 enoyl acyl carrier protein + H2O | cytoplasm | - | fabZ or LHE_RS12935 | -
Dodecanoyl acyl carrier protein malonyl CoA C acyltransferase | Trans Dodec 2 enoyl acyl carrier protein + H+ + NADH → Dodecanoyl acyl carrier protein + NAD+ | cytoplasm | - | fabI | -
Thiamin diphosphate + ADP <=> Thiamin triphosphate + AMP | ADP + Thiamine diphosphate ⇌ AMP + Thiamin triphosphate | cytoplasm | - | LHE_RS21825 | -
3R 3 Hydroxypalmitoyl acyl carrier protein hydro lyase | 3R 3 Hydroxypalmitoyl acyl carrier protein ⇌ Trans Hexadec 2 enoyl acyl carrier protein + H2O | cytoplasm | - | fabZ or LHE_RS12935 | -
Fatty acid enoyl isomerase FabM reaction | Trans Hexadec 2 enoyl acyl carrier protein → Hexadecenoyl-[acyl-carrier protein] | cytoplasm | - | - | -
Hexadecanoyl acyl carrier proteinmalonyl CoA C acyltransferase | Trans Hexadec 2 enoyl acyl carrier protein + H+ + NADH → Hexadecanoyl acyl carrier protein + NAD+ | cytoplasm | - | fabI | -
3R 3 Hydroxybutanoyl acyl carrier protein hydro lyase | 3R 3 Hydroxydecanoyl acyl carrier protein ⇌ Trans Dec 2 enoyl acyl carrier protein + H2O | cytoplasm | - | fabZ or LHE_RS12935 | -
Decanoyl acyl carrier proteinmalonyl CoA C acyltransferase | Trans Dec 2 enoyl acyl carrier protein + H+ + NADH → Decanoyl acyl carrier protein + NAD+ | cytoplasm | - | fabI | -
Hydrogen-carbonate:L-glutamine amido-ligase | 2 ATP + L-Glutamine + H2O + Bicarbonate → 2 ADP + Carbamoyl phosphate + L-Glutamate + 2 H+ + Phosphate | cytoplasm | - | carB or (LHE_RS18165 and LHE_RS18160) or (LHE_RS18165 and carB) or (carA and carB) or (carA and LHE_RS18160) | -

Genes: LHE_RS12905, LHE_RS15355, LHE_RS12920, LHE_RS20940, fabZ, LHE_RS12935, LHE_RS18965, LHE_RS20930, galE, LHE_RS18340, folE, fabI, ileS, LHE_RS20470, pheS, LHE_RS20100, fabF, pgsA, LHE_RS14205, serS, LHE_RS13680, LHE_RS13685, LHE_RS13690, LHE_RS13700, LHE_RS14495, LHE_RS22805, LHE_RS13725, LHE_RS13695, LHE_RS13720, LHE_RS13715, LHE_RS13710, citE, citF, LHE_RS16595, LHE_RS20830, LHE_RS19155, LHE_RS14460, lysS, nrdD, glyQ, LHE_RS18375, LHE_RS19725, plsX, LHE_RS18960, alaS, LHE_RS16910, LHE_RS15300, metG, LHE_RS12915, LHE_RS14515, LHE_RS17075, LHE_RS12395, LHE_RS22060, LHE_RS18925, LHE_RS21620, purH, LHE_RS21825, LHE_RS22270, LHE_RS20405, LHE_RS15380, LHE_RS16185, LHE_RS17280, LHE_RS18215, murG, LHE_RS15935, murB, LHE_RS13395, LHE_RS16315, LHE_RS20545, LHE_RS12200, LHE_RS22110, LHE_RS16190, LHE_RS12130, LHE_RS18915, LHE_RS20935, carB, LHE_RS18165, LHE_RS18160, carA